M. tuberculosis iNJ661 (zakandrewking/Theseus): genome-scale metabolic model of Mycobacterium tuberculosis H37Rv
File iNJ661.xml in the GitHub repository zakandrewking/Theseus.

The model has 1025 reactions, 912 metabolites and 661 genes. Metabolites by compartment: cytosol 740, extraorganism 172.

Subsystems (reactions, genes):
- Membrane Metabolism: 103, 47
- Transport: 93, 61
- Fatty Acid Metabolism: 90, 53
- Exchange and demand reactions: 87, 0
- Cofactor Metabolism: 57, 43
- Purine Metabolism: 49, 59
- Pyrimidine Metabolism: 41, 19
- Sugar Metabolism: 37, 35
- Nucleotide Sugar Metabolism: 37, 15
- Redox Metabolism: 35, 43
- Peptidoglycan Metabolism: 31, 15
- Porphyrin Metabolism: 26, 22
- Other Amino Acid Metabolism: 24, 15
- Glycolysis: 23, 30
- Pantothenate and CoA Metabolism: 20, 19
- Citric Acid Cycle: 19, 29
- Folate Metabolism: 19, 13
- Phenylalanine Tyrosine Tryptophan Metabolism: 19, 18
- Ubiquinone Metabolism: 18, 21
- Glutamate Metabolism: 17, 22
- Pyruvate Metabolism: 17, 15
- Polyprenyl Metabolism: 17, 13
- Methionine Metabolism: 16, 13
- Glycine, Serine, and Threonine Metabolism: 16, 16
- Valine, Leucine, and Isoleucine Metabolism: 14, 12
- Arginine and Proline Metabolism: 12, 6
- Alanine and Aspartate Metabolism: 11, 8
- Pentose Phosphate Pathway: 11, 12
- Riboflavin Metabolism: 10, 9
- Histidine Metabolism: 10, 10
- Urea Cycle: 9, 7
- Glyoxylate Metabolism: 9, 6
- Lysine Metabolism: 7, 7
- Biotin Metabolism: 6, 6
- Miscellaneous: 5, 4
- Cysteine Metabolism: 5, 7
- Thiamine Metabolism: 3, 3
- Reactions with no subsystem: 2, 0

Biomass reaction biomass composition for Mycobacterium tuberculosis (v 0.1) - 60 atp: 0.001681 acyl phosphatidylinositol mannoside (tuberculosis) + 0.001488 acyl phosphatidylinositol mannoside di-mannose (tuberculosis) + 0.001335 acyl phosphatidylinositol mannoside tri-mannose (tuberculosis) + 0.001211 acyl phosphatidylinositol mannoside tetra-mannose (tuberculosis) + 0.001274 di-acyl phosphatidylinositol mannoside di-mannose (tuberculosis) + 0.002076 phosphatidylinositol mannoside (tuberculosis) + 0.00179 phosphatidylinositol mannoside di-mannose (tuberculosis) + 0.001573 phosphatidylinositol mannoside tri-mannose (tuberculosis) + 0.001403 phosphatidylinositol mannoside tetra-mannose (tuberculosis) + 0.001266 phosphatidylinositol mannoside penta-mannose (tuberculosis) + 0.001154 phosphatidylinositol mannoside hexa-mannose (tuberculosis) + 0.230181 N-Acetyl-D-glucosamine 1-phosphate + 0.405957 L-Alanine + 0.139026 AMP + 0.000731 arabinan-arabinofuranose-galactofuranosyl(30)-rhamanosyl-N-acetylglucosamyl-undecaprenyl diphosphate (M tb) + 0.015676 Arachidic acid + 0.120416 L-Arginine + 0.047699 L-Asparagine + 0.120308 L-Aspartate + 60 ATP + 0.005859 cardiolipin (dihexadecanoyl, dimethylstearoyl) + 0.250951 CMP + 0.022 L-Cysteine + 0.003492 dAMP + 0.006663 dCMP + 0.006659 dGMP + 0.003653 dTMP + 0.001498 iron(III) chelated carboxymycobactin T (R=8 carbon, final carbon is carboxyl group) + 0.055474 D-Galactose + 0.163152 D-Glucose + 0.05812 L-Glutamine + 0.090007 L-Glutamate + 0.335808 Glycine + 0.025359 Glycerol + 0.243651 GMP + 60 H2O + 0.235152 Hexadecanoate (n-C16:0) + 0.01094 Hexadecenoate (n-C16:1) + 0.058352 hexacosanoate (n-C26:0) + 0.040617 L-Histidine + 0.087731 L-Isoleucine + 0.003338 keto mycolate (2 cyclopropanated rings) + 0.204706 L-Leucine + 0.03909 L-Lysine + 0.095065 D-Mannose + 0.00784 methyl behenic acid + 0.001402 mycobactin S + 0.034889 L-Methionine + 0.001184 phenolic glycolipid (Mtb) + 0.003291 keto mycolate (1 cyclopropanated rings) + 0.003365 methoxy mycolate (1 cyclopropanated ring) + 0.095802 10-methylstearic acid + 0.011003 mycolate (2 cyclopropanated rings) + 0.034837 octadecanoate (n-C18:0) + 0.009849 octadecenoate (n-C18:1) + 0.00724 1,2-dihexadecanoyl-sn-glycerol 3-phosphate + 0.006798 1,2-sn-glycerol 3-phosphate + 0.006407 1,2-sn-glycerol 3-phosphate + 0.001251 penta-acyl trehalose + 0.000273 phthiocerol dimycocerosate A (Mtb) + 0.004061 phosphatidylethanolamine (dihexadecanoyl, n-C16:0) + 0.01885 peptidoglycan subunit (for Mycobacterium tuberculosis) + 0.01885 peptidoglycan subunit (for Mycobacterium tuberculosis) + 0.006487 Phosphatidylglycerol (dihexadecanoyl, n-C16:0) + 0.00613 Phosphatidylglycerol (hexadecanoyl, methylstearoyl) + 0.00581 Phosphatidylglycerol (dimethylstearoyl, C19:0) + 0.006453 phenol palmitic acid + 0.048102 L-Phenylalanine + 0.000263 phenol phthiocerol dimycocerosate (Mtb) + 0.138034 L-Proline + 0.021723 D-Ribose + 0.143397 L-Serine + 0.001137 sulfonated tetra-acyl trehalose + 0.001176 tetra-acyl trehalose + 0.135712 L-Threonine + 0.001106 tetramycolyl hexaarabinoside (tdm1 + tdm2 +tre) (Mtb) + 0.0011 tetramycolyl hexaarabinoside (tdm1 + tdm3 + tre) (Mtb) + 0.001104 tetramycolyl hexaarabinoside (tdm1 + tdm4 + tre) (Mtb) + 0.001097 tetramycolyl hexaarabinoside (tdm2 + tdm3 + tre) (Mtb) + 0.00797 Trehalose + 0.006491 alpha,alpha'-Trehalose 6-phosphate + 0.006474 trehalose 2 sulfate + 0.020124 L-Tryptophan + 0.012193 tetradecanoate (n-C14:0) + 0.031756 L-Tyrosine + 0.001008 Undecaprenyl-diphospho-N-acetylmuramoyl-(N-acetylglucosamine)-L-alanyl-D-glutamyl-L-lysyl-D-alanyl-D-alanine + 0.001008 Undecaprenyl-diphospho-N-acetylmuramoyl-(N-acetylglucosamine)-L-alanyl-gamma-D-glutamyl-L-lysyl-D-alanyl-D-alanine + 0.000986 Undecaprenyl-diphospho-N-acetylmuramoyl-(N-acetylglucosamine)-L-ala-D-glu-meso-2,6-diaminopimeloyl-D-ala-D-ala + 0.002793 UDP-N-acetylmuramate + 0.000977 Undecaprenyl-diphospho-N-glycolylmuramoyl-(N-acetylglucosamine)-L-ala-D-glu-meso-2,6-diaminopimeloyl-D-ala-D-ala + 0.131604 UMP + 0.205827 L-Valine => 60 ADP + 60 H+ + 60 Phosphate